Sulfur metabolism in Corynebacterium jeikeium K411
Subsystem of 306537.10 (emmamglass/ProbioticsAndWomensHealth), a genome-scale metabolic model of Corynebacterium jeikeium K411. It holds 5 reactions and 8 genes.
The model file names no subsystems; reactions are grouped by the subsystem or pathway that their identifiers have in BiGG, VMH, KEGG or MetaCyc, so a group may be only a fragment of its pathway.
The model names genes by KEGG entries, such as cjk:jk1668. These are probably homologs, not this organism's own genes.

- HCN + H2S2O3 ⇌ Thiocyanate + Sulfite + H+ in the cytosol. thiosulfate:cyanide sulfurtranserase (EC 2.8.1.1), encoded by cjk:jk1668 or bri:FDF13_08965 or cjk:jk0205.
- 3-phosphoadenylylsulfate + trdrd ⇌ Adenosine 3-5-bisphosphate + H+ + Sulfite + trdox in the cytosol. Phosphoadenylyl-Sulfate Reductase (Thioredoxin) (EC 1.8.4.8), encoded by chm:B842_11760 or cjk:jk0245.
- 6 H+ + Sulfite + 6 Reducedferredoxin ⇌ H2S + 3 H2O + 6 Oxidizedferredoxin in the cytosol. Sulfite Reductase (Ferredoxin) (EC 1.8.7.1), encoded by cjk:jk0243.
- H2O + 3-phosphoadenylylsulfate → Phosphate + APS in the cytosol. 3'-Phospho-5'-Adenylyl Sulfate 3'-Phosphohydrolase (EC 3.1.3.7), encoded by cjk:jk0444.
- Decylubiquinone + 2 H2S2O3 ⇌ Decylubiquinol + Tetrathionate in the cytosol. thiosulfate:6-decylubiquinone oxidoreductase (EC 1.8.5.2), encoded by plak:A1s21155_01840.